Lipopolysaccharide biosynthesis in Chlamydia psittaci
Subsystem of 83554.74 (emmamglass/PATHGENN), a genome-scale metabolic model of Chlamydia psittaci. It holds 11 reactions and 10 genes.
The model file names no subsystems; reactions are grouped by the subsystem or pathway that their identifiers have in BiGG, VMH, KEGG or MetaCyc, so a group may be only a fragment of its pathway.
Identifiers like chp:CPSIT_0634 are KEGG genes, often of other species, which seem to stand in for this genome's matching genes.

1. CTP:3-deoxy-D-manno-octulosonate cytidylyltransferase (rxn02405_c), EC 2.7.7.38
   KDO + CTP -> CMP-KDO + PPi + H+  (cytosol)
   Genes: chp:CPSIT_0634

2. Cmp-3-Deoxy-D-Manno-Oct-2-Ulosonate:(Kdo)-Lipid Iva 3-Deoxy-D-Manno-Oct-2-Ulosonate Transferase (rxn03439_c), EC 2.4.99.13
   KDO-lipid IV(A) + CMP-KDO <-> kdo2-lipid iva + CMP + H+  (cytosol)
   Genes: chp:CPSIT_0652

3. LAUROYLACYLTRAN-RXN (rxn20026_c), EC 2.3.1.-, 2.3.1.241
   kdo2-lipid iva + Dodecanoyl-ACP <-> Lauroyl-KDO2-lipid IV(A) + ACP  (cytosol)
   Genes: chb:G5O_0709

4. Endotoxin Synthesis (myristoyl transferase) (rxn06848_c), EC 2.3.1.-
   kdo2-lipid a + ACP <-> Lauroyl-KDO2-lipid IV(A) + Myristoyl-ACP  (cytosol)
   Genes: btrh:F543_17070

5. (R)-3-Hydroxytetradecanoly-[Acyl-Carrier-Protein]:Udp-N-Acetyl-Glucosamine 3-O-(3-Hydroxytetradecanoyl)Transferase (rxn06729_c), EC 2.3.1.129
   UDP-N-acetylglucosamine + HMA + H+ <-> UDP-3-O-(beta-hydroxymyristoyl)-N-acetylglucosamine + ACP  (cytosol)
   Genes: chp:CPSIT_0102

6. LpxC deacetylase (rxn31098_c), EC 3.5.1.108
   H2O + UDP-3-O-(beta-hydroxymyristoyl)-N-acetylglucosamine <-> Acetate + UDP-3-O-(beta-hydroxymyristoyl)-D-glucosamine  (cytosol)
   Genes: chp:CPSIT_0100

7. (3R)-3-Hydroxymyristoyl-[Acyl-Carrier Protein]:Udp-3-O-[(3R)-3-Hydroxymyristoyl]-Alpha-D-Glucosamine N-Acetyltransferase (rxn06723_c), EC 2.3.1.191
   UDP-2,3-bis(3-hydroxytetradecanoyl)glucosamine + ACP <-> UDP-3-O-(beta-hydroxymyristoyl)-D-glucosamine + HMA  (cytosol)
   Genes: chp:CPSIT_0521

8. Cmp-3-Deoxy-D-Manno-Oct-2-Ulosonate:Lipid Iva 3-Deoxy-D-Manno-Oct-2-Ulosonate Transferase (rxn03182_c), EC 2.4.99.12
   CMP-KDO + Lipid IV(A) <-> KDO-lipid IV(A) + CMP + H+  (cytosol)
   Genes: chp:CPSIT_0652

9. Udp-2,3-Bis(3-Hydroxytetradecanoyl)Glucosamine:2,3-Bis-(3-Hydroxytetradecanoyl)-Alpha-D-Glucosaminyl-1-Phosphate 2,3-Bis(3-Hydroxytetradecanoyl)-Glucosaminyltransferase (rxn03159_c), EC 2.4.1.182
   Lipid X + UDP-2,3-bis(3-hydroxytetradecanoyl)glucosamine <-> Lipid A disaccharide + UDP  (cytosol)
   Genes: chp:CPSIT_0840

10. Lipid-A 4'-Kinase (rxn27286_c), EC 2.7.1.130
   Lipid A disaccharide + ATP <-> Lipid IV(A) + ADP + H+  (cytosol)
   Genes: chp:CPSIT_0242

11. 2-Dehydro-3-deoxy-D-octonate-8-phosphate (rxn32365_c), EC 2.5.1.55, 4.1.2.16
   H2O + Phosphoenolpyruvate + D-Arabinose5-phosphate -> 3-Deoxy-D-manno-octulosonate8-phosphate + Phosphate  (cytosol)
   Genes: chp:CPSIT_0024